Organism: Homo sapiens
Category: Metabolite Pathway / Metabolic

## Summary
A triglyceride (TG, triacylglycerol, TAG, or triacylglyceride) is an ester derived from glycerol and three fatty acids. Triglycerides are the main constituents of body fat in humans and other animals, as well as vegetable fat. They are also present in the blood to enable the bidirectional transference of adipose fat and blood glucose from the liver, and are a major component of human skin oils. (Wikipedia) De novo biosynthesis of triglycerides is also known as the phosphatidic acid pathway, and it is mainly associated with the liver and adipose tissue. All membrane-localized enzymes are coloured dark green in the image. First, dihydroxyacetone phosphate (or glycerone phosphate) from glycolysis is used by the cytosolic enzyme glycerol-3-phosphate dehydrogenase [NAD(+)] to synthesize sn-glycerol 3-phosphate. Second, the mitochondrial outer membrane enzyme glycerol-3-phosphate acyltransferase esterifies an acyl-group to the sn-1 position of sn-glycerol 3-phosphate to form 1-acyl-sn-glycerol 3-phosphate (lysophosphatidic acid or LPA). The next three steps are localized to the endoplasmic reticulum membrane. The enzyme 1-acyl-sn-glycerol-3-phosphate acyltransferase converts LPA into phosphatidic acid (1,2-diacyl-sn-glycerol 3-phosphate) by esterifying an acyl-group to the sn-2 position of the glycerol backbone. Next, magnesium-dependent phosphatidate phosphatase catalyzes the conversion of phosphatidic acid into diacylglycerol. Last, the enzyme diacylglycerol O-acyltransferase synthesizes triacylglycerol from diacylglycerol and a fatty acyl-CoA.

## Reactions
1. NADH + Dihydroxyacetone phosphate + Hydrogen Ion => NAD + Glycerol 3-phosphate; catalysed by Glycerol-3-phosphate dehydrogenase [NAD(+)], cytoplasmic (GPD1)
2. Tetracosanoyl-CoA + Glycerol 3-phosphate => Coenzyme A + LPA(24:0/0:0); catalysed by Glycerol-3-phosphate acyltransferase 1, mitochondrial (GPAM)
3. LPA(24:0/0:0) + Erucoyl-CoA => Coenzyme A + PA(24:0/22:1(13Z)); catalysed by 1-acyl-sn-glycerol-3-phosphate acyltransferase alpha (AGPAT1)
4. Water + PA(24:0/22:1(13Z)) => DG(24:0/22:1(13Z)/0:0) + Phosphate; catalysed by Phosphatidate phosphatase LPIN1 (LPIN1)
5. DG(24:0/22:1(13Z)/0:0) + cis-Vaccenoyl-CoA => Coenzyme A + TG(24:0/22:1(13Z)/18:1(11Z)); catalysed by Diacylglycerol O-acyltransferase 1 (DGAT1)

## Linked pathways
Glycolysis via Dihydroxyacetone phosphate

## Proteins
Glycerol-3-phosphate acyltransferase 1, mitochondrial (GPAM, Q9HCL2); Glycerol-3-phosphate dehydrogenase [NAD(+)], cytoplasmic (GPD1, P21695); 1-acyl-sn-glycerol-3-phosphate acyltransferase alpha (AGPAT1, Q99943); Diacylglycerol O-acyltransferase 1 (DGAT1, O75907); Phosphatidate phosphatase LPIN1 (LPIN1, Q14693)

## Metabolites
Coenzyme A; DG(24:0/22:1(13Z)/0:0); Dihydroxyacetone phosphate; Erucoyl-CoA; Glycerol 3-phosphate; Hydrogen Ion; LPA(24:0/0:0); NAD; NADH; PA(24:0/22:1(13Z)); Phosphate; TG(24:0/22:1(13Z)/18:1(11Z)); Tetracosanoyl-CoA; Water; cis-Vaccenoyl-CoA

## References
PMID 18238778, PMID 21873652, PMID 16214399, PMID 8944226, PMID 24549054, PMID 7772607, PMID 14702039, PMID 17974005

Pathway: De Novo Triacylglycerol Biosynthesis TG(24:0/22:1(13Z)/18:1(11Z)) (SMP0020348, PW021223)